One subsystem of Latilactobacillus_curvatus_ELA214060_testmultiplegenomes (TheMEMOLab/SalmonMicrobialGenomeAtlas_SMGA), a genome-scale metabolic model of Latilactobacillus curvatus: 6 reactions and 2 genes.
The model file names no subsystems; reactions are grouped by the subsystem or pathway that their identifiers have in BiGG, VMH, KEGG or MetaCyc, so a group may be only a fragment of its pathway.

1. Oleoyl acyl carrier protein hydrolase, EC 2.3.1.85, 3.1.2.14
   H2O + Palmitoyl-ACP (n-C16:0ACP) → ACP + Hexadecanoate (n-C16:0)  (cytosol)
   Genes: Latilactobacillus_curvatus_ELA214060__testmultiplegenomes.RAST.CDS.359

2. acetyl CoA acyl carrier protein S acetyltransferase, EC 2.3.1.179, 2.3.1.180, 2.3.1.38
   Acetyl-CoA + ACP ⇌ CoA + Acetyl-ACP  (cytosol)
   Genes: Latilactobacillus_curvatus_ELA214060__testmultiplegenomes.RAST.CDS.927

3. Malonyl CoA acyl carrier protein S malonyltransferase, EC 2.3.1.39, 2.3.1.85, 2.3.1.86
   H+ + ACP + Malonyl CoA ⇌ CoA + Malonyl-[acyl-carrier protein]  (cytosol)
   Genes: Latilactobacillus_curvatus_ELA214060__testmultiplegenomes.RAST.CDS.927

4. Dodecanoyl acyl carrier protein hydrolase, EC 3.1.2.14, 3.1.2.21
   H2O + Dodecanoyl-ACP (n-C12:0ACP) → H+ + ACP + Dodecanoate (n-C12:0)  (cytosol)
   Genes: Latilactobacillus_curvatus_ELA214060__testmultiplegenomes.RAST.CDS.359

5. R08158, EC 3.1.2.-, 3.1.2.14
   H2O + Decanoyl-ACP (n-C10:0ACP) → H+ + ACP + Decanoate (n-C10:0)  (cytosol)
   Genes: Latilactobacillus_curvatus_ELA214060__testmultiplegenomes.RAST.CDS.359

6. R08157, EC 3.1.2.-, 3.1.2.14
   H2O + Octanoyl-ACP (n-C8:0ACP) → H+ + ACP + Octanoate (n-C8:0)  (cytosol)
   Genes: Latilactobacillus_curvatus_ELA214060__testmultiplegenomes.RAST.CDS.359

Genes: Latilactobacillus_curvatus_ELA214060__testmultiplegenomes.RAST.CDS.927, Latilactobacillus_curvatus_ELA214060__testmultiplegenomes.RAST.CDS.359

Subsystem: Fatty acid biosynthesis